One subsystem of AGORA2 Escherichia coli KTE28, a genome-scale metabolic model of Escherichia coli KTE28, version 2.01: 3 reactions and 8 genes.

1. Superoxide Dismutase, EC 1.15.1.1
   2 H+ + 2 superoxide → Hydrogen peroxide + O2  (cytosol)
   Genes: WEO_RS02635 or (WP_000007283.1 or WEO_RS14255) or WEO_RS14300 or WP_001527079.1

2. hydrogen peroxide reductase (thioredoxin), EC 1.11.1.7
   Hydrogen peroxide + Reduced thioredoxin → 2 H2O + Oxidized thioredoxin  (cytosol)
   Genes: WEO_RS03390

3. Hydrogen-Peroxide:Hydrogen-Peroxide Oxidoreductase Ec:1.11.1.6
   2 Hydrogen peroxide → 2 H2O + O2  (cytosol)
   Genes: (WEO_RS13900 or WEO_RS02460) or (WEO_RS02460 or WEO_RS13900)

Genes: WEO_RS02635, WP_000007283.1, WEO_RS14255, WEO_RS14300, WP_001527079.1, WEO_RS03390, WEO_RS13900, WEO_RS02460

Subsystem: ROS detoxification